One subsystem of LPL_RA10 (Devlin-Moyer/macaw), a genome-scale metabolic model of Lactiplantibacillus plantarum WCFS1: 3 reactions and 3 genes.

1. ornithine carbamoyltransferase;ornithine carbamoyltransferase, catabolic;L-ornithine carbamoyltransferase, EC 2.1.3.3
   carbamoyl phosphate + L-ornithine <=> L-citrulline + H+ + phosphate  (system)
   Genes: lp_0532

2. argininosuccinate synthase;arginosuccinate synthetase, EC 6.3.4.5
   ATP + L-aspartate + L-citrulline => AMP + L-arginino-succinate + diphosphate + H+  (system)
   Genes: lp_0775

3. argininosuccinate lyase;argininosuccinase, EC 4.3.2.1
   L-arginino-succinate <=> L-arginine + fumarate  (system)
   Genes: lp_0776

Subsystem: urea cycle